A KEGG organism pathway
Organism: Mirounga angustirostris (Northern elephant seal) (Eukaryotes > Animals > Mammals > Carnivora)
The steps and any description are KEGG's general ones. This genome's genes are matched to them by orthology.
Only part of this genome's gene assignments is listed here.

## Reaction sequence 1
Step 1: ADP => dADP. dADP + Thioredoxin disulfide + H2O <=> Thioredoxin + ADP (R02017, EC 1.17.4.1). Catalysed by ribonucleoside-diphosphate reductase subunit M1: RRM1 (123857450); ribonucleoside-diphosphate reductase subunit M2: RRM2 (123850819), 123857294, RRM2B (123858831).
Step 2: dADP <=> dATP. ATP + dADP <=> ADP + dATP (R01137, EC 2.7.4.6). Catalysed by nucleoside-diphosphate kinase: NME7 (123846261).
Step 3: New starting compound: GDP => dGDP. dGDP + Thioredoxin disulfide + H2O <=> GDP + Thioredoxin (R02019, EC 1.17.4.1). Catalysed by ribonucleoside-diphosphate reductase subunit M1: RRM1; ribonucleoside-diphosphate reductase subunit M2: RRM2, 123857294, RRM2B.
Step 4: dGDP <=> dGTP. ATP + dGDP <=> ADP + dGTP (R01857, EC 2.7.4.6). Catalysed by nucleoside-diphosphate kinase: NME7.
Step 5: New starting compound: CDP => dCDP. dCDP + Thioredoxin disulfide + H2O <=> Thioredoxin + CDP (R02024, EC 1.17.4.1). Catalysed by ribonucleoside-diphosphate reductase subunit M1: RRM1; ribonucleoside-diphosphate reductase subunit M2: RRM2, 123857294, RRM2B.
Step 6: dCDP <=> dCTP. ATP + dCDP <=> ADP + dCTP (R02326, EC 2.7.4.6). Catalysed by nucleoside-diphosphate kinase: NME7.
Step 7: New starting compound: UDP <=> dUDP. dUDP + Thioredoxin disulfide + H2O <=> Thioredoxin + UDP (R02018, EC 1.17.4.1). Catalysed by ribonucleoside-diphosphate reductase subunit M1: RRM1; ribonucleoside-diphosphate reductase subunit M2: RRM2, 123857294, RRM2B.
Step 8: dUDP <=> dUTP. ATP + dUDP <=> ADP + dUTP (R02331, EC 2.7.4.6). Catalysed by nucleoside-diphosphate kinase: NME7.

## Reaction sequence 2
Step 1: IMP => N6-(1,2-Dicarboxyethyl)-AMP. GTP + IMP + L-Aspartate <=> GDP + Orthophosphate + N6-(1,2-Dicarboxyethyl)-AMP (R01135, EC 6.3.4.4). Catalysed by adenylosuccinate synthase: ADSS2 (123846301), ADSS1 (123861960).
Step 2: N6-(1,2-Dicarboxyethyl)-AMP => AMP. N6-(1,2-Dicarboxyethyl)-AMP <=> Fumarate + AMP (R01083, EC 4.3.2.2). Catalysed by adenylosuccinate lyase: ADSL (123843227).
Step 3: AMP <=> ADP. ATP + AMP <=> 2 ADP (R00127, EC 2.7.4.3). Catalysed by adenylate kinase: 123843031, AK6 (123854518). Alternatively: Nucleoside triphosphate + AMP <=> NDP + ADP (R00333, EC 2.7.4.10). Catalysed by nucleoside-triphosphate--adenylate kinase: AK3 (123849513).
Step 4: ADP <=> ATP. ATP + NDP <=> ADP + Nucleoside triphosphate (R00331, EC 2.7.4.6). Catalysed by nucleoside-diphosphate kinase: NME7.

## Reaction sequence 3
Step 1: UMP <=> UDP. ATP + UMP <=> ADP + UDP (R00158, EC 2.7.4.14). Catalysed by UMP-CMP kinase: CMPK1 (123859637).
Step 2: UDP <=> UTP. ATP + UDP <=> ADP + UTP (R00156, EC 2.7.4.6). Catalysed by nucleoside-diphosphate kinase: NME7.
Step 3: UTP => CTP. ATP + UTP + Ammonia <=> ADP + Orthophosphate + CTP (R00571, EC 6.3.4.2). Catalysed by CTP synthase: CTPS2 (123844595), CTPS1 (123859739). Alternatively: ATP + UTP + L-Glutamine + H2O <=> ADP + Orthophosphate + CTP + L-Glutamate (R00573, EC 6.3.4.2). Catalysed by CTP synthase: CTPS2, CTPS1.
Step 4: CTP <=> CDP. ATP + CDP <=> ADP + CTP (R00570, EC 2.7.4.6). Catalysed by nucleoside-diphosphate kinase: NME7.

## Reaction sequence 4 (genes listed for only part of it)
Step 1: UDP <=> dUDP. Reaction R02018 (RRM1, RRM2, 123857294, RRM2B), as in step 7 of reaction sequence 1.
Step 2: dUDP <=> dUTP. Reaction R02331 (NME7), as in step 8 of reaction sequence 1.
Step 3: dUTP => dUMP. dUTP + H2O <=> dUMP + Diphosphate (R02100, EC 3.6.1.23). Catalysed by dUTP diphosphatase: DUT (123861245).
Step 4: dUMP => dTMP. Reaction R02101 or R06613.
Step 5: dTMP => dTDP. ATP + dTMP <=> ADP + dTDP (R02094, EC 2.7.4.9). Catalysed by dTMP kinase: DTYMK (123838639).
Step 6: dTDP <=> dTTP. ATP + dTDP <=> ADP + dTTP (R02093, EC 2.7.4.6). Catalysed by nucleoside-diphosphate kinase: NME7.

## Reaction sequence 5 (genes listed for only part of it)
Step 1: AMP => IMP. Reaction R00181.
Step 2: IMP => Inosine. IMP + H2O <=> Inosine + Orthophosphate (R01126, EC 3.1.3.5). Catalysed by 5'-nucleotidase: NT5DC4 (123842411), NT5C2 (123846819), NT5C1B (123850843), NT5M (123853575), NT5C (123853782), NT5C1A (123859757); 5'-nucleotidase: NT5E (123837910).
Step 3: From the substrate of step 1: AMP => Adenosine. AMP + H2O <=> Adenosine + Orthophosphate (R00183, EC 3.1.3.5). Catalysed by 5'-nucleotidase: NT5DC4, NT5C2, NT5C1B, NT5M, NT5C, NT5C1A; 5'-nucleotidase: NT5E.
Step 4: Adenosine => Inosine. Adenosine + H2O <=> Inosine + Ammonia (R01560, EC 3.5.4.4). Catalysed by adenosine deaminase: ADA (123851807).
Step 5: Inosine <=> Hypoxanthine. Reaction R01863.
Step 6: Hypoxanthine => Xanthine. Hypoxanthine + NAD+ + H2O <=> Xanthine + NADH + H+ (R01768, EC 1.17.1.4). Catalysed by xanthine dehydrogenase/oxidase: XDH (123840773). Alternatively: Hypoxanthine + Oxygen + H2O <=> Xanthine + Hydrogen peroxide (R01769, EC 1.17.3.2). Catalysed by xanthine dehydrogenase/oxidase: XDH.
Step 7: Xanthine => Urate. Xanthine + NAD+ + H2O <=> Urate + NADH + H+ (R02103, EC 1.17.1.4). Catalysed by xanthine dehydrogenase/oxidase: XDH. Alternatively: Xanthine + H2O + Oxygen <=> Urate + Hydrogen peroxide (R02107, EC 1.17.3.2). Catalysed by xanthine dehydrogenase/oxidase: XDH.

## Reaction sequence 6 (genes listed for only part of it)
Step 1: IMP => Xanthosine 5'-phosphate. Reaction R01130.
Step 2: Xanthosine 5'-phosphate => GMP. ATP + Xanthosine 5'-phosphate + Ammonia <=> AMP + Diphosphate + GMP (R01230, EC 6.3.5.2). Catalysed by GMP synthase (glutamine-hydrolysing): GMPS (123863687). Alternatively: ATP + Xanthosine 5'-phosphate + L-Glutamine + H2O <=> AMP + Diphosphate + GMP + L-Glutamate (R01231, EC 6.3.5.2). Catalysed by GMP synthase (glutamine-hydrolysing): GMPS.
Step 3: GMP <=> GDP. Reaction R00332.
Step 4: GDP <=> GTP. ATP + GDP <=> ADP + GTP (R00330, EC 2.7.4.6). Catalysed by nucleoside-diphosphate kinase: NME7.

## Reaction sequence 7 (genes listed for only part of it)
Step 1: GMP => Guanosine. GMP + H2O <=> Guanosine + Orthophosphate (R01227, EC 3.1.3.5). Catalysed by 5'-nucleotidase: NT5DC4, NT5C2, NT5C1B, NT5M, NT5C, NT5C1A; 5'-nucleotidase: NT5E.
Step 2: Guanosine <=> Guanine. Reaction R02147.
Step 3: Guanine => Xanthine. Guanine + H2O <=> Xanthine + Ammonia (R01676, EC 3.5.4.3). Catalysed by guanine deaminase: GDA (123849557).
Step 4: Xanthine => Urate. Reaction R02103 (XDH), as in step 7 of reaction sequence 5. Alternatively: Reaction R02107 (XDH), as in step 7 of reaction sequence 5.

## Further reactions
* ADP => AMP. ADP + H2O <=> AMP + Orthophosphate (R00122, EC 3.6.1.5). Catalysed by apyrase: ENTPD1 (123846707), ENTPD8 (123850190), ENTPD3 (123863926).
* Adenine <=> AMP. AMP + Diphosphate <=> Adenine + 5-Phospho-alpha-D-ribose 1-diphosphate (R00190, EC 2.4.2.7). Catalysed by adenine phosphoribosyltransferase: APRT (123855167).
* GDP => GMP. GDP + H2O <=> GMP + Orthophosphate (R00328, EC 3.6.1.5, 3.6.1.6). Catalysed by apyrase: ENTPD1, ENTPD8, ENTPD3; ectonucleoside triphosphate diphosphohydrolase 5/6: ENTPD6 (123851488), ENTPD5 (123861780); ectonucleoside triphosphate diphosphohydrolase 4: ENTPD4 (123848032).
* GMP => IMP. IMP + Ammonia + NADP+ <=> GMP + NADPH + H+ (R01134, EC 1.7.1.7). Catalysed by GMP reductase: GMPR (123837433), GMPR2 (123861469).
* Deoxyguanosine => dGMP. ATP + Deoxyguanosine <=> ADP + dGMP (R01967, EC 2.7.1.113). Catalysed by deoxycitidine/deoxyadenosine/deoxyguanosine kinase: DCK (123848518); deoxyguanosine kinase: DGUOK (123851165).
* dGMP => Deoxyguanosine. dGMP + H2O <=> Deoxyguanosine + Orthophosphate (R01968, EC 3.1.3.5, 3.1.3.89). Catalysed by 5'-nucleotidase: NT5DC4, NT5C2, NT5C1B, NT5M, NT5C, NT5C1A; 5'-deoxynucleotidase: HDDC2 (123836572); 5'-nucleotidase: NT5E.
* CDP => CMP. CDP + H2O <=> CMP + Orthophosphate (R00514, EC 3.6.1.5). Catalysed by apyrase: ENTPD1, ENTPD8, ENTPD3.
* UMP => Uridine. UMP + H2O <=> Uridine + Orthophosphate (R00963, EC 3.1.3.5). Catalysed by 5'-nucleotidase: NT5DC4, NT5C2, NT5C1B, NT5M, NT5C, NT5C1A; 5'-nucleotidase: NT5E.
* Uridine => UMP. ATP + Uridine <=> ADP + UMP (R00964, EC 2.7.1.48). Catalysed by uridine kinase: UCK2 (123845910), UCK1 (123850096), UCKL1 (123851998).
* Uridine => UMP. GTP + Uridine <=> GDP + UMP (R00968, EC 2.7.1.48). Catalysed by uridine kinase: UCK2, UCK1, UCKL1.
* Uridine <=> Uracil. Uridine + Orthophosphate <=> Uracil + alpha-D-Ribose 1-phosphate (R01876, EC 2.4.2.3). Catalysed by uridine phosphorylase: UPP1 (123835752), UPP2 (123839123).
* CMP => Cytidine. CMP + H2O <=> Cytidine + Orthophosphate (R00511, EC 3.1.3.5). Catalysed by 5'-nucleotidase: NT5DC4, NT5C2, NT5C1B, NT5M, NT5C, NT5C1A; 5'-nucleotidase: NT5E.
* Cytidine => CMP. ATP + Cytidine <=> ADP + CMP (R00513, EC 2.7.1.48). Catalysed by uridine kinase: UCK2, UCK1, UCKL1.
* CMP <=> CDP. ATP + CMP <=> ADP + CDP (R00512, EC 2.7.4.14). Catalysed by UMP-CMP kinase: CMPK1.
* Cytidine => CMP. GTP + Cytidine <=> GDP + CMP (R00517, EC 2.7.1.48). Catalysed by uridine kinase: UCK2, UCK1, UCKL1.
* Cytidine => Uridine. Cytidine + H2O <=> Uridine + Ammonia (R01878, EC 3.5.4.5). Catalysed by cytidine deaminase: CDA (123860005).
* dCTP => dCMP. dCTP + H2O <=> dCMP + Diphosphate (R01668, EC 3.6.1.12). Catalysed by dCTP diphosphatase: DCTPP1 (123844633).
* dUMP => dUDP. ATP + dUMP <=> ADP + dUDP (R02098, EC 2.7.4.9). Catalysed by dTMP kinase: DTYMK.
* dUMP => Deoxyuridine. dUMP + H2O <=> Deoxyuridine + Orthophosphate (R02102, EC 3.1.3.5, 3.1.3.89). Catalysed by 5'-nucleotidase: NT5DC4, NT5C2, NT5C1B, NT5M, NT5C, NT5C1A; 5'-deoxynucleotidase: HDDC2; 5'-nucleotidase: NT5E.
* Deoxyuridine => dUMP. ATP + Deoxyuridine <=> ADP + dUMP (R02099, EC 2.7.1.21). Catalysed by thymidine kinase: TK1 (123853714), TK2 (123855394).
* dCMP => Deoxycytidine. dCMP + H2O <=> Deoxycytidine + Orthophosphate (R01664, EC 3.1.3.5, 3.1.3.89). Catalysed by 5'-nucleotidase: NT5DC4, NT5C2, NT5C1B, NT5M, NT5C, NT5C1A; 5'-deoxynucleotidase: HDDC2; 5'-nucleotidase: NT5E.
* Deoxycytidine => dCMP. ATP + Deoxycytidine <=> ADP + dCMP (R01666, EC 2.7.1.74). Catalysed by deoxycitidine/deoxyadenosine/deoxyguanosine kinase: DCK.
* dCMP <=> dCDP. ATP + dCMP <=> ADP + dCDP (R01665, EC 2.7.4.14). Catalysed by UMP-CMP kinase: CMPK1.
* Deoxycytidine => Deoxyuridine. Deoxycytidine + H2O <=> Deoxyuridine + Ammonia (R02485, EC 3.5.4.5). Catalysed by cytidine deaminase: CDA.
* dTMP => Thymidine. dTMP + H2O <=> Thymidine + Orthophosphate (R01569, EC 3.1.3.5, 3.1.3.89). Catalysed by 5'-nucleotidase: NT5DC4, NT5C2, NT5C1B, NT5M, NT5C, NT5C1A; 5'-deoxynucleotidase: HDDC2; 5'-nucleotidase: NT5E.
* Thymidine => dTMP. ATP + Thymidine <=> ADP + dTMP (R01567, EC 2.7.1.21). Catalysed by thymidine kinase: TK1, TK2.
* dTDP => dTMP. dTDP + H2O <=> dTMP + Orthophosphate (R02092, EC 3.6.1.5). Catalysed by apyrase: ENTPD1, ENTPD8, ENTPD3.
* dTTP => dTDP. dTTP + H2O <=> dTDP + Orthophosphate (R02095, EC 3.6.1.5). Catalysed by apyrase: ENTPD1, ENTPD8, ENTPD3.
* dTTP => dTMP. dTTP + H2O <=> dTMP + Diphosphate (R11323, EC 3.6.1.9, 3.6.1.-). Catalysed by ectonucleotide pyrophosphatase/phosphodiesterase family member 1/3: ENPP3 (123836525), ENPP1 (123836614); putative bifunctional nucleoside triphosphate pyrophosphatase / methyltransferase: ASMTL (123843983).
* Adenosine <=> AMP. ATP + Adenosine <=> ADP + AMP (R00185, EC 2.7.1.20). Catalysed by adenosine kinase: ADK (123846565).
* Xanthosine 5'-phosphate => Xanthosine. Xanthosine 5'-phosphate + H2O <=> Xanthosine + Orthophosphate (R02719, EC 3.1.3.5). Catalysed by 5'-nucleotidase: NT5DC4, NT5C2, NT5C1B, NT5M, NT5C, NT5C1A; 5'-nucleotidase: NT5E.
* ATP => ADP. ATP + H2O <=> ADP + Orthophosphate (R00086, EC 3.6.1.15, 3.6.1.5). Catalysed by apyrase: ENTPD1, ENTPD8, ENTPD3; nucleoside-triphosphatase: NTPCR (123846416).
* ATP => AMP. ATP + H2O <=> AMP + Diphosphate (R00087, EC 3.6.1.9). Catalysed by ectonucleotide pyrophosphatase/phosphodiesterase family member 1/3: ENPP3, ENPP1.
* GTP => GDP. GTP + H2O <=> GDP + Orthophosphate (R00335, EC 3.6.1.5). Catalysed by apyrase: ENTPD1, ENTPD8, ENTPD3.
* GTP => GMP. GTP + H2O <=> GMP + Diphosphate (R00426, EC 3.6.1.9). Catalysed by ectonucleotide pyrophosphatase/phosphodiesterase family member 1/3: ENPP3, ENPP1.
* UTP => UDP. UTP + H2O <=> UDP + Orthophosphate (R00159, EC 3.6.1.5). Catalysed by apyrase: ENTPD1, ENTPD8, ENTPD3.
* UTP => UMP. UTP + H2O <=> UMP + Diphosphate (R00662, EC 3.6.1.9, 3.6.1.-). Catalysed by ectonucleotide pyrophosphatase/phosphodiesterase family member 1/3: ENPP3, ENPP1; putative bifunctional nucleoside triphosphate pyrophosphatase / methyltransferase: ASMTL.
* CTP => CMP. CTP + H2O <=> CMP + Diphosphate (R00515, EC 3.6.1.9, 3.6.1.-). Catalysed by ectonucleotide pyrophosphatase/phosphodiesterase family member 1/3: ENPP3, ENPP1; putative bifunctional nucleoside triphosphate pyrophosphatase / methyltransferase: ASMTL.
* CTP => CDP. CTP + H2O <=> CDP + Orthophosphate (R00569, EC 3.6.1.5). Catalysed by apyrase: ENTPD1, ENTPD8, ENTPD3.
* XTP => Xanthosine 5'-phosphate. XTP + H2O <=> Xanthosine 5'-phosphate + Diphosphate (R02720, EC 3.6.1.66). Catalysed by XTP/dITP diphosphohydrolase: ITPA (123851611).
* dIDP <=> dITP. ATP + dIDP <=> ADP + dITP (R03530, EC 2.7.4.6). Catalysed by nucleoside-diphosphate kinase: NME7.
* dITP => 2'-Deoxyinosine 5'-phosphate. dITP + H2O <=> 2'-Deoxyinosine 5'-phosphate + Diphosphate (R03531, EC 3.6.1.66). Catalysed by XTP/dITP diphosphohydrolase: ITPA.
* 2'-Deoxyinosine 5'-phosphate => Deoxyinosine. 2'-Deoxyinosine 5'-phosphate + H2O <=> Deoxyinosine + Orthophosphate (R12958, EC 3.1.3.5, 3.1.3.89). Catalysed by 5'-nucleotidase: NT5DC4, NT5C2, NT5C1B, NT5M, NT5C, NT5C1A; 5'-deoxynucleotidase: HDDC2; 5'-nucleotidase: NT5E.
* dIDP => 2'-Deoxyinosine 5'-phosphate. dIDP + H2O <=> 2'-Deoxyinosine 5'-phosphate + Orthophosphate (R10235, EC 3.6.1.64). Catalysed by U8 snoRNA-decapping enzyme: NUDT16 (123863824).
* ITP => IDP. ITP + H2O <=> IDP + Orthophosphate (R00719, EC 3.6.1.5). Catalysed by apyrase: ENTPD1, ENTPD8, ENTPD3.
* IDP <=> ITP. ATP + IDP <=> ADP + ITP (R00722, EC 2.7.4.6). Catalysed by nucleoside-diphosphate kinase: NME7.
* IDP => IMP. IDP + H2O <=> IMP + Orthophosphate (R00961, EC 3.6.1.5, 3.6.1.6, 3.6.1.64). Catalysed by apyrase: ENTPD1, ENTPD8, ENTPD3; ectonucleoside triphosphate diphosphohydrolase 5/6: ENTPD6, ENTPD5; ectonucleoside triphosphate diphosphohydrolase 4: ENTPD4; U8 snoRNA-decapping enzyme: NUDT16.
* dAMP <=> dADP. ATP + dAMP <=> ADP + dADP (R01547, EC 2.7.4.3). Catalysed by adenylate kinase: 123843031, AK6.
* dAMP => Deoxyadenosine. dAMP + H2O <=> Deoxyadenosine + Orthophosphate (R02088, EC 3.1.3.5, 3.1.3.89). Catalysed by 5'-nucleotidase: NT5DC4, NT5C2, NT5C1B, NT5M, NT5C, NT5C1A; 5'-deoxynucleotidase: HDDC2; 5'-nucleotidase: NT5E.
* Deoxyadenosine => dAMP. ATP + Deoxyadenosine <=> ADP + dAMP (R02089, EC 2.7.1.76). Catalysed by deoxycitidine/deoxyadenosine/deoxyguanosine kinase: DCK.
* Deoxyadenosine => Deoxyinosine. Deoxyadenosine + H2O <=> Deoxyinosine + Ammonia (R02556, EC 3.5.4.4). Catalysed by adenosine deaminase: ADA.

This pathway is Nucleotide metabolism - Mirounga angustirostris (Northern elephant seal).
KEGG pathway mano01232
Class: Pathway map

## Modules complete in this genome
* Adenine ribonucleotide biosynthesis, IMP => ADP,ATP (M00049)
* Pyrimidine ribonucleotide biosynthesis, UMP => UDP/UTP,CDP/CTP (M00052)
* Deoxyribonucleotide biosynthesis, ADP/GDP/CDP/UDP => dATP/dGTP/dCTP/dUTP (M00053)
* Pyrimidine deoxyribonucleotide biosynthesis, UDP => dTTP (M00938)
